Ubiquinone and other terpenoid-quinone biosynthesis in Lactobacillus taiwanensis
Subsystem of Lactobacillus taiwanensis strain 609r (Tjmoutinho/Lactobacillus), a genome-scale metabolic model of Lactobacillus taiwanensis. It holds 7 reactions and 1 gene.
The model file names no subsystems; reactions are grouped by the subsystem or pathway that their identifiers have in BiGG, VMH, KEGG or MetaCyc, so a group may be only a fragment of its pathway.

- 2-Oxoglutarate + L-Tyrosine ⇌ L-Glutamate + p-hydroxyphenylpyruvate in the cytosol. L-Tyrosine:2-oxoglutarate aminotransferase (EC 2.6.1.1, 2.6.1.5, 2.6.1.57), encoded by 508451_._4_._peg_._1520.
- S-Adenosyl-L-methionine + 2-Octaprenyl-6-hydroxyphenol → S-Adenosyl-homocysteine + H+ + 2-Octaprenyl-6-methoxyphenol in the cytosol. S-adenosyl-L-methionine:3-(all-trans-octaprenyl)benzene-1,2-diol 2-O-methyltransferase (EC 2.1.1.222), no gene assigned.
- 4-Hydroxybenzoate + Farnesylfarnesylgeraniol → PPi + H+ + 3-Octaprenyl-4-hydroxybenzoate in the cytosol. all-trans-octaprenyl-diphosphate:4-hydroxybenzoate 3-octaprenyltransferase (EC 2.5.1.-, 2.5.1.39), no gene assigned.
- H+ + 3-Octaprenyl-4-hydroxybenzoate → CO2 + 2-Octaprenylphenol in the cytosol. 3-octaprenyl-4-hydroxybenzoate carboxy-lyase (EC 4.1.1.-), no gene assigned.
- S-Adenosyl-L-methionine + 2-Octaprenyl-6-methoxy-1,4-benzoquinone → S-Adenosyl-homocysteine + H+ + 2-Octaprenyl-3-methyl-6-methoxy-1,4-benzoquinone in the cytosol. rxn03397_c (EC 2.1.1.201), no gene assigned.
- NADPH + O2 + H+ + 2-Octaprenyl-3-methyl-6-methoxy-1,4-benzoquinone → H2O + NADP + 2-Octaprenyl-3-methyl-5-hydroxy-6-methoxy-1,4-benzoquinone in the cytosol. 2-Octaprenyl-3-methyl-6-methoxy-1,4-benzoquinone ,NADPH2:oxygen oxidoreductase (EC 1.14.13.-), no gene assigned.
- S-Adenosyl-L-methionine + 2-Octaprenyl-3-methyl-5-hydroxy-6-methoxy-1,4-benzoquinone → S-Adenosyl-homocysteine + H+ + Ubiquinone-8 in the cytosol. 3-demethylubiquinone-9 3-o-methyltransferase (EC 2.1.1.64), no gene assigned.